Citric Acid Cycle in Escherichia coli str. K-12 substr. MG1655
Subsystem of Escherichia coli str. K-12 substr. MG1655 (NBISweden/workshop_omics_integration), a genome-scale metabolic model of Escherichia coli str. K-12 substr. MG1655. It holds 14 reactions and 22 genes.

- 2-Demethylmenaquinol 8 + Fumarate => 2-Demethylmenaquinone 8 + Succinate in the cytosol. Fumarate reductase (EC 1.3.99.1), encoded by frdB [b4153] and frdD [b4151] and frdC [b4152] and frdA [b4154].
- ATP + CoA + Succinate <=> ADP + Phosphate + Succinyl-CoA in the cytosol. Succinyl-CoA synthetase (ADP-forming) (EC 6.2.1.5), encoded by sucC [b0728] and sucD [b0729].
- Fumarate + H2O <=> L-Malate in the cytosol. Fumarase (EC 4.2.1.2), encoded by fumB [b4122] or fumA [b1612] or fumC [b1611].
- L-Malate + NAD+ <=> H+ + NADH + Oxaloacetate in the cytosol. Malate dehydrogenase (EC 1.1.1.299, 1.1.1.37), encoded by mdh [b3236].
- Acetyl-CoA + H2O + Oxaloacetate => Citrate + CoA + H+ in the cytosol. Citrate synthase (EC 2.3.3.1, 2.3.3.16, 2.3.3.3), encoded by gltA [b0720].
- Citrate <=> Cis-Aconitate + H2O in the cytosol. Aconitase (half-reaction A, Citrate hydro-lyase) (EC 4.2.1.3), encoded by acnB [b0118] or acnA [b1276].
- Cis-Aconitate + H2O <=> Isocitrate in the cytosol. Aconitase (half-reaction B, Isocitrate hydro-lyase) (EC 4.2.1.3), encoded by acnB [b0118] or acnA [b1276].
- Isocitrate + NADP+ <=> 2-Oxoglutarate + CO2 + NADPH in the cytosol. Isocitrate dehydrogenase (NADP) (EC 1.1.1.42), encoded by icd [b1136].
- 2-Oxoglutarate + CoA + NAD+ => CO2 + NADH + Succinyl-CoA in the cytosol. 2-Oxogluterate dehydrogenase (EC 1.2.1.52, 1.2.4.2, 1.8.1.4), encoded by sucA [b0726] and lpd [b0116] and sucB [b0727].
- Citrate => Acetate + Oxaloacetate in the cytosol. Citrate lyase (EC 4.1.3.6), encoded by citD [b0617] and citF [b0615] and citE [b0616] and citX [b0614].
- L-Malate + O2 <=> Hydrogen peroxide + Oxaloacetate in the cytosol. Malate oxidase (EC 1.1.5.4), no gene assigned.
- L-Malate + Ubiquinone-8 => Oxaloacetate + Ubiquinol-8 in the cytosol. Malate dehydrogenase (ubiquinone 8 as acceptor), encoded by mqo [b2210].
- L-Malate + Menaquinone 8 => Menaquinol 8 + Oxaloacetate in the cytosol. Malate dehydrogenase (menaquinone 8 as acceptor), encoded by mqo [b2210].
- Fumarate + Menaquinol 8 => Menaquinone 8 + Succinate in the cytosol. Fumarate reductase, encoded by frdB [b4153] and frdD [b4151] and frdC [b4152] and frdA [b4154].

Genes: acnB, acnA, sucA, lpd, sucB, citD, citF, citE, citX, gltA, frdB, frdD, frdC, frdA, fumB, fumA, fumC, icd, mdh, mqo, sucC, sucD